purine nucleobases degradation I (anaerobic) in an organism or community that the file does not name
Subsystem of GCA_029023865.1 (dienerlab/2026_strain_course), a genome-scale metabolic model of an organism or community that the file does not name. It holds 3 reactions and 3 genes.

1. ATP:acetate phosphotransferase (rxn00225_c0), EC 2.7.2.1
   ATP + Acetate <-> ADP + Acetylphosphate  (cytosol)
   Genes: CP118969_1_2249 or CP118969_1_2250

2. ATP:propanoate phosphotransferase (rxn00985_c0), EC 2.7.2.15, 2.7.2.1
   ATP + Propionate <-> ADP + Propionyl phosphate  (cytosol)
   Genes: CP118969_1_2249 or CP118969_1_2250

3. 5,10-Methenyltetrahydrofolate 5-hydrolase(decyclizing) (rxn01211_c0), EC 3.5.4.9
   H2O + 5-10-Methenyltetrahydrofolate <-> H+ + 10-Formyltetrahydrofolate  (cytosol)
   Genes: CP118969_1_1675